One subsystem of 1177574.116 (emmamglass/ProbioticsAndWomensHealth), a genome-scale metabolic model of Prevotella jejuni: 9 reactions and 5 genes.
The model file names no subsystems; reactions are grouped by the subsystem or pathway that their identifiers have in BiGG, VMH, KEGG or MetaCyc, so a group may be only a fragment of its pathway.
Identifiers like azq:G3580_17005 are KEGG genes, often of other species, which seem to stand in for this genome's matching genes.

1. Propionyl-Coa Carboxylase, EC 6.4.1.3
   Propionyl-CoA + ATP + H2CO3 => D-methylmalonyl-CoA + ADP + Phosphate + H+  (cytosol)
   Genes: azq:G3580_17005 or brl:BZG35_08175

2. Isovaleryl-Coa Dehydrogenase, EC 1.3.8.4, 1.3.99.10, 1.3.99.3
   Isovaleryl-CoA + FAD <=> Dimethylacryloyl-CoA + FADH2  (cytosol)
   Genes: lkm:EFP84_03675

3. Valine Transaminase, EC 2.6.1.42, 2.6.1.6
   L-Valine + 2-Oxoglutarate <=> 3-Methyl-2-oxobutanoate + L-Glutamate  (cytosol)
   Genes: pje:CRM71_03775

4. Isoleucine Transaminase, EC 2.6.1.42
   L-Isoleucine + 2-Oxoglutarate <=> 3MOP + L-Glutamate  (cytosol)
   Genes: pje:CRM71_03775

5. BRANCHED-CHAINAMINOTRANSFERLEU-RXN, EC 2.6.1.42, 2.6.1.6, 2.6.1.67
   L-Leucine + 2-Oxoglutarate <=> 4MOP + L-Glutamate  (cytosol)
   Genes: pje:CRM71_03775

6. 3-methyl-2-oxobutanoate dehydrogenase, 4-Methyl-2-oxopentanoate transforming, EC 1.2.4.4
   TPP + H+ + 4MOP <=> 3-Methyl-1-hydroxybutyl-TPP + CO2  (cytosol)
   Genes: stq:Spith_2022

7. 3-methyl-2-oxobutanoate dehydrogenase, 3-Methyl-2-oxopentanoate transforming, EC 1.2.4.4
   TPP + H+ + 3MOP <=> 2-Methyl-1-hydroxybutyl-TPP + CO2  (cytosol)
   Genes: stq:Spith_2022

8. 3-methyl-2-oxobutanoate dehydrogenase, EC 1.2.4.4
   TPP + H+ + 3-Methyl-2-oxobutanoate <=> CO2 + 2-Methyl-1-hydroxypropyl-TPP  (cytosol)
   Genes: stq:Spith_2022

9. 3-methyl-2-oxobutanoate dehydrogenase, 2-Methyl-1-hydroxypropyl-ThPP transforming, EC 1.2.4.4
   2-Methyl-1-hydroxypropyl-TPP + Lipoamide <=> TPP + S-(2-Methylpropionyl)-dihydrolipoamide  (cytosol)
   Genes: stq:Spith_2022

Subsystem: Valine, leucine and isoleucine degradation